Thiamine metabolism in an organism or community that the file does not name
Subsystem of SRR9222511.asm1 (Gibbons-Lab/2021_microbiome_course_data), a genome-scale metabolic model of an organism or community that the file does not name. It holds 3 reactions and 3 genes.
The model file names no subsystems; reactions are grouped by the subsystem or pathway that their identifiers have in BiGG, VMH, KEGG or MetaCyc, so a group may be only a fragment of its pathway.

1. 4 amino 5 hydroxymethyl 2 methylpyrimidine synthetase
   5-amino-1-(5-phospho-D-ribosyl)imidazole + 2 H+ => 4-Amino-5-hydroxymethyl-2-methylpyrimidine + Glycolaldehyde + Phosphate  (cytosol)
   Genes: k141_1124_93

2. Thiazole synthesis from xylulose
   L-Cysteine + 1-deoxy-D-xylulose + Oxidized ferredoxin + L-Tyrosine => 4-Hydroxy-benzyl alcohol + 4-Methyl-5-(2-hydroxyethyl)-thiazole + CO2 + Reduced ferredoxin + H2O + 2 H+ + Ammonium + Pyruvate  (cytosol)
   Genes: k141_1791_2

3. Thiamine diphosphokinase, EC 2.7.6.2
   ATP + Thiamin => AMP + H+ + Thiamine diphosphate  (cytosol)
   Genes: k141_1711_2

Genes: k141_1124_93, k141_1791_2, k141_1711_2